L-isoleucine biosynthesis I (from threonine) in Stanieria cyanosphaera
Subsystem of Stanieria-Cyanosphaera (paromita98/RECONSTRUCTION-OF-GENOME-SCALE-METABOLIC-MODEL), a genome-scale metabolic model of Stanieria cyanosphaera. It holds 23 reactions and 6 genes.

- L-Serine → Pyruvate + NH3 in the cytosol. L-serine ammonia-lyase (EC 4.3.1.19, 4.2.1.16), no gene assigned.
- H+ + 2 Pyruvate → CO2 + ALCTT in the cytosol. pyruvate:pyruvate acetaldehydetransferase (decarboxylating) (EC 2.2.1.6, 4.1.3.18), encoded by NC_019748_1_4818398_4820080 or NC_019748_1_751709_750123.
- ALCTT + TPP ⇌ Pyruvate + 2-Hydroxyethyl-ThPP in the cytosol. 2-Acetolactate pyruvate-lyase (carboxylating) (EC 2.2.1.6, 4.1.3.18), encoded by NC_019748_1_4818398_4820080 or NC_019748_1_751709_750123.
- H+ + Pyruvate + TPP → CO2 + 2-Hydroxyethyl-ThPP in the cytosol. pyruvate:thiamin diphosphate acetaldehydetransferase (decarboxylating) (EC 2.2.1.6, 4.1.3.18), encoded by NC_019748_1_4818398_4820080 or NC_019748_1_751709_750123.
- 2-Hydroxyethyl-ThPP + 2-Oxobutyrate ⇌ TPP + 2-Aceto-2-hydroxybutanoate in the cytosol. (S)-2-Aceto-2-hydroxybutanoate pyruvate-lyase (carboxylating) (EC 2.2.1.6, 4.1.3.18), encoded by NC_019748_1_4818398_4820080 or NC_019748_1_751709_750123.
- TPP + (2S)-2-hydroxy-2-methyl-3-oxobutanoate ⇌ Pyruvate + 2-Hydroxyethyl-ThPP in the cytosol. (S)-2-Acetolactate pyruvate-lyase (carboxylating) (EC 2.2.1.6, 4.1.3.18), encoded by NC_019748_1_4818398_4820080 or NC_019748_1_751709_750123.
- H+ + Pyruvate + 2-Oxobutyrate → CO2 + 2-Aceto-2-hydroxybutanoate in the cytosol. pyruvate:2-oxobutanoate acetaldehydetransferase (decarboxylating) (EC 2.2.1.6, 4.1.3.18), encoded by NC_019748_1_4818398_4820080 or NC_019748_1_751709_750123.
- 2-Aceto-2-hydroxybutanoate ⇌ (R)-3-Hydroxy-3-methyl-2-oxopentanoate in the cytosol. (S)-2-Aceto-2-hydroxybutanoate:NADP+ oxidoreductase (isomerizing) (EC 1.1.1.86, 1.1.1.89), encoded by NC_019748_1_3684921_3683935.
- NADP + 2,3-Dihydroxy-3-methylvalerate ⇌ H+ + NADPH + (R)-3-Hydroxy-3-methyl-2-oxopentanoate in the cytosol. (R)-2,3-Dihydroxy-3-methylpentanoate:NADP+ oxidoreductase (isomerizing) (EC 1.1.1.86, 1.1.1.89), encoded by NC_019748_1_3684921_3683935.
- H+ + NADPH + 2-Aceto-2-hydroxybutanoate ⇌ NADP + 2,3-Dihydroxy-3-methylvalerate in the cytosol. ketol-acid reductoisomerase (2-Acetolactate) (EC 1.1.1.86, 1.1.1.89), encoded by NC_019748_1_3684921_3683935.
- 2,3-Dihydroxy-3-methylvalerate → H2O + 3MOP in the cytosol. (R)-2,3-Dihydroxy-3-methylpentanoate hydro-lyase (EC 4.2.1.9), encoded by NC_019748_1_2882904_2881231.
- 2-Oxoglutarate + L-Isoleucine ⇌ L-Glutamate + 3MOP in the cytosol. L-Isoleucine:2-oxoglutarate aminotransferase (EC 2.6.1.42), encoded by NC_019748_1_2667299_2668189.
- 2-Oxoglutarate + L-Leucine ⇌ L-Glutamate + 4MOP in the cytosol. L-Leucine:2-oxoglutarate aminotransferase (EC 2.6.1.42), encoded by NC_019748_1_2667299_2668189.
- 2-Oxoglutarate + L-Valine ⇌ L-Glutamate + 3-Methyl-2-oxobutanoate in the cytosol. L-Valine:2-oxoglutarate aminotransferase (EC 2.6.1.42), encoded by NC_019748_1_2667299_2668189.
- 2,3-Dihydroxy-3-methylvalerate → H2O + (R)-2-Oxo-3-methylpentanoate in the cytosol. dihydroxy-acid dehydratase (2,3-dihydroxy-3-methylpentanoate) (EC 4.2.1.9), encoded by NC_019748_1_2882904_2881231.
- H+ + 2 Pyruvate → CO2 + (2S)-2-hydroxy-2-methyl-3-oxobutanoate in the cytosol. pyruvate:pyruvate acetaldehydetransferase (decarboxylating) (EC 2.2.1.6, 4.1.3.18), encoded by NC_019748_1_4818398_4820080 or NC_019748_1_751709_750123.
- NADP + (2R)-2,3-dihydroxy-3-methylbutanoate ⇌ H+ + NADPH + (2S)-2-hydroxy-2-methyl-3-oxobutanoate in the cytosol. (R)-2,3-Dihydroxy-3-methylbutanoate:NADP+ oxidoreductase (isomerizing) (EC 1.1.1.86, 1.1.1.89), encoded by NC_019748_1_3684921_3683935.
- (2S)-2-hydroxy-2-methyl-3-oxobutanoate ⇌ 2-Oxo-3-hydroxyisovalerate in the cytosol. (S)-2-Acetolactate methylmutase (EC 1.1.1.86, 1.1.1.89), encoded by NC_019748_1_3684921_3683935.
- NADP + 2,3-Dihydroxy-isovalerate ⇌ H+ + NADPH + 2-Oxo-3-hydroxyisovalerate in the cytosol. (R)-2,3-Dihydroxy-3-methylbutanoate:NADP+ oxidoreductase (isomerizing) (EC 1.1.1.86, 1.1.1.89), encoded by NC_019748_1_3684921_3683935.
- H+ + ALCTT + NADPH → NADP + 2,3-Dihydroxy-isovalerate in the cytosol. 2,3-Dihydroxy-3-methylbutanoate:NADP+ oxidoreductase (isomerizing) (EC 1.1.1.86, 1.1.1.89), encoded by NC_019748_1_3684921_3683935.
- 2,3-Dihydroxy-isovalerate → H2O + 3-Methyl-2-oxobutanoate in the cytosol. 2,3-Dihydroxy-3-methylbutanoate hydro-lyase (EC 4.2.1.9), encoded by NC_019748_1_2882904_2881231.
- L-Threonine → NH3 + 2-Oxobutyrate in the cytosol. L-threonine ammonia-lyase (2-oxobutanoate-forming) (EC 4.3.1.19, 4.2.1.16), encoded by NC_019748_1_3837182_3835674.
- (2R)-2,3-dihydroxy-3-methylbutanoate → H2O + 3-Methyl-2-oxobutanoate in the cytosol. (R)-2,3-Dihydroxy-3-methylbutanoate hydro-lyase (EC 4.2.1.9), encoded by NC_019748_1_2882904_2881231.

Genes: NC_019748_1_4818398_4820080, NC_019748_1_751709_750123, NC_019748_1_3837182_3835674, NC_019748_1_2667299_2668189, NC_019748_1_2882904_2881231, NC_019748_1_3684921_3683935